Styrene degradation - Helicobacter pylori 83
KEGG pathway hpx00643
Organism: Helicobacter pylori 83 (Prokaryotes > Bacteria > Campylobacterota > Helicobacter)
The steps and any description are KEGG's general ones. This genome's genes are matched to them by orthology.
Class: Metabolism > Xenobiotics biodegradation and metabolism

## Reactions
* Acrylamide => Acrylic acid. Acrylic acid + Ammonia <=> Acrylamide + H2O (R05551, EC 3.5.1.4). Catalysed by amidase: amiE (HMPREF0462_0351).
* 2-Phenylacetamide => Phenylacetic acid. 2-Phenylacetamide + H2O <=> Phenylacetic acid + Ammonia (R02540, EC 3.5.1.4). Catalysed by amidase: amiE.
